Reactions with no subsystem in Clostridium cellulolyticum (strain ATCC 35319 / DSM 5812 / JCM 6584 / H10) (part 2 of 4)
Subsystem of Path2Models BMID000000140414, a genome-scale metabolic model of Clostridium cellulolyticum (strain ATCC 35319 / DSM 5812 / JCM 6584 / H10). It holds 500 reactions and 397 genes.

reaction | equation | compartment | EC | gene rule | PMID
R07641 | 2 H(+) + carbamoyl phosphate(2-) + 2 ADP + phosphate <-> NH4(+) + 2 ATP + bicarbonate | intracellular | 6.3.4.16, 6.3.5.5 | MetaCyc_GJET_635_MONOMER or MetaCyc_GJET_636_MONOMER or MetaCyc_GJET_958_MONOMER or MetaCyc_GJET_2973_MONOMER or MetaCyc_GJET_2974_MONOMER | -
MNXR24226_i | H(+) + NH4(+) <-> NH4(+) | intracellular | - | - | -
MNXR62931_i | H(+) + 2-iminoacetate + H2O <-> NH4(+) + glyoxylate | intracellular | 1.4.3.19 | - | -
RXN-13990 | L-4-hydroxy-2-keto-glutarate: C5H4O6 <-> glyoxylate + pyruvate | intracellular | - | - | -
MNXR22522_i | 2 H2O + acetyl-CoA(4-) <-> 5 H(+) + CoA + glyoxylate | intracellular | - | - | -
2-Acetolactate pyruvate-lyase (carboxylating) | pyruvate + 2-Hydroxyethyl-ThPP <-> H(+) + 2-acetyllactate + Thiamine diphosphate | intracellular | 2.2.1.6 | Ccel_0303 or Ccel_3436 or Ccel_3437 | -
MNXR62612_i | Thiamine diphosphate + a [pyruvate dehydrogenase E2 protein] N6-S-acetyldihydrolipoyl-L-lysine <-> a [pyruvate dehydrogenase E2 protein] N6-lipoyl-L-lysine + 2-Hydroxyethyl-ThPP | intracellular | - | - | -
MNXR24110_i | H(+) + NADH(2-) + a [pyruvate dehydrogenase E2 protein] N6-lipoyl-L-lysine <-> a [pyruvate dehydrogenase E2 protein] N6-dihydrolipoyl-L-lysine + NAD(+) | intracellular | 1.8.1.4 | - | -
MNXR24111_i | CoA + a [pyruvate dehydrogenase E2 protein] N6-S-acetyldihydrolipoyl-L-lysine <-> a [pyruvate dehydrogenase E2 protein] N6-dihydrolipoyl-L-lysine + acetyl-CoA(4-) | intracellular | 2.3.1.12 | - | -
MNXR23691_i | CoA + geranyl acetate <-> acetyl-CoA(4-) + geraniol | intracellular | 2.3.1.84 | MetaCyc_GJET_1242_MONOMER | -
MNXR22089_i | CoA + butyl acetate <-> acetyl-CoA(4-) + butan-1-ol | intracellular | 2.3.1.84 | MetaCyc_GJET_1242_MONOMER | -
MNXR62719_i | acetyl-CoA(4-) + 4-hydroxycinnamyl alcohol <-> coumaryl acetate + CoA | intracellular | 2.3.1.84 | MetaCyc_GJET_1242_MONOMER | -
MNXR23733_i | CoA + coniferyl acetate <-> acetyl-CoA(4-) + coniferol | intracellular | 2.3.1.84 | MetaCyc_GJET_1242_MONOMER | -
MNXR22773_i | CoA + benzyl acetate <-> acetyl-CoA(4-) + benzyl alcohol | intracellular | 2.3.1.84 | MetaCyc_GJET_1242_MONOMER | -
MNXR22090_i | CoA + ethyl acetate <-> acetyl-CoA(4-) + ethanol | intracellular | 2.3.1.84 | MetaCyc_GJET_1242_MONOMER | -
MNXR29923_i | CoA + phenethyl acetate <-> acetyl-CoA(4-) + 2-phenylethanol | intracellular | 2.3.1.84 | MetaCyc_GJET_1242_MONOMER | -
Acetyl-CoA:chloramphenicol O3-acetyltransferase | CoA + chloramphenicol 3-acetate <-> acetyl-CoA(4-) + chloramphenicol | intracellular | 2.3.1.28 | MetaCyc_GJET_1074_MONOMER | -
MNXR58194_i | 3 H(+) + acetate + 2-Hydroxyglutaryl-CoA <-> 4 H(+) + acetyl-CoA(4-) + (R)-2-hydroxyglutarate | intracellular | 2.8.3.12 | - | -
MNXR583_i | H(+) + NADH(2-) + 2-oxoglutarate <-> (R)-2-hydroxyglutarate + NAD(+) | intracellular | 1.1.1.- | - | -
MNXR22908_i | H(+) + NADH(2-) + 2-methylbutanal <-> 2-methylbutan-1-ol + NAD(+) | intracellular | 1.1.1.1 | MetaCyc_GJET_3264_MONOMER | -
MNXR21032_i | H(+) + NADH(2-) + (5-hydroxyindol-3-yl)acetaldehyde <-> NAD(+) + 5-hydroxytryptophol | intracellular | 1.1.1.1 | MetaCyc_GJET_3264_MONOMER | -
MNXR37188_i | H(+) + NADH(2-) + keto-D-fructuronate <-> D-mannonate + NAD(+) | intracellular | 1.1.1.57 | MetaCyc_GJET_142_MONOMER | -
MNXR4977_i | H(+) + NADH(2-) + D-tagaturonate <-> D-altronate + NAD(+) | intracellular | 1.1.1.58 | MetaCyc_GJET_142_MONOMER | -
MNXR22664_i | H(+) + NADH(2-) + dipicolinate <-> NAD(+) + (S)-2,3-dihydrodipicolinate | intracellular | - | MetaCyc_GJET_1741_MONOMER or MetaCyc_GJET_1742_MONOMER | -
MNXR26379_i | 2 H(+) + NADH(2-) + urate <-> 9H-xanthine + H2O + NAD(+) | intracellular | 1.17.1.4 | - | -
RXN-13872 | NAD(+) <-> cyclic ADP-ribose: C15H20N5O13P2 + nicotinamide | intracellular | - | - | -
RXN-13873 | cyclic ADP-ribose: C15H20N5O13P2 + H2O <-> ADP-D-ribose + H(+) | intracellular | - | - | -
MNXR23934_i | H(+) + NADH(2-) + a trans-octadec-2-enoyl-[acp] <-> a stearoyl-[acp] + NAD(+) | intracellular | 1.3.1.9 | - | -
MNXR63775_i | H2O + a stearoyl-[acp] <-> H(+) + stearate + holo-[acyl-carrier protein] | intracellular | 3.1.2.14 | - | -
MNXR63417_i | H2O + acyl-[acyl-carrier protein] <-> fatty acid anion + holo-[acyl-carrier protein] | intracellular | 3.1.2.14 | MetaCyc_GJET_2517_MONOMER | -
Monocarboxylic acid amide amidohydrolase | H2O + monocarboxylic acid amide <-> H(+) + NH4(+) + fatty acid anion | intracellular | 3.5.1.4 | MetaCyc_GJET_2708_MONOMER | -
MNXR21402_i | N-acetylmuramoyl-L-alanyl-D-isoglutaminyl-N-(β-D-asparatyl)-L-lysyl-D-alanine-diphosphoundecaprenyl-N-acetylglucosamine + NH4(+) <-> N-acetylmuramoyl-L-alanyl-D-isoglutaminyl-N-(β-D-asparaginyl)-L-lysyl-D-alanine-diphosphoundecaprenyl-N-acetylglucosamine + H2O | intracellular | - | - | -
MNXR62355_i | H(+) + a peptidoglycan dimer (tetrapeptide) + Undecaprenyl diphosphate <-> 2 N-acetylmuramoyl-L-alanyl-D-isoglutaminyl-N-(β-D-asparaginyl)-L-lysyl-D-alanine-diphosphoundecaprenyl-N-acetylglucosamine | intracellular | 2.4.1.129 | - | -
MNXR21404_i | H(+) + N-acetylmuramoyl-L-alanyl-D-glutamyl-L-lysyl-D-alanine-diphosphoundecaprenyl-N-acetylglucosamine + NH4(+) <-> H(+) + N-acetylmuramoyl-L-alanyl-D-isoglutaminyl-L-lysyl-D-alanyl-diphosphoundecaprenyl-N-acetylglucosamine + H2O | intracellular | - | - | -
MNXR21403_i | H(+) + N-acetylmuramoyl-L-alanyl-D-isoglutaminyl-N-(β-D-asparatyl)-L-lysyl-D-alanine-diphosphoundecaprenyl-N-acetylglucosamine + ADP + phosphate <-> N-acetylmuramoyl-L-alanyl-D-isoglutaminyl-L-lysyl-D-alanyl-diphosphoundecaprenyl-N-acetylglucosamine + ATP + D-aspartate(1-) | intracellular | 6.3.1.12 | - | -
MNXR61515_i | an alkylamine + a [protein]-L-glutamine <-> NH4(+) + a protein-N5-alkylglutamine | intracellular | 2.3.2.13 | MetaCyc_GJET_577_MONOMER or MetaCyc_GJET_1748_MONOMER or MetaCyc_GJET_2705_MONOMER | -
MNXR20390_i | a [glycine-cleavage complex H protein] N6-aminomethyldihydrolipoyl-L-lysine + (6S)-5,6,7,8-tetrahydrofolate <-> a [glycine-cleavage complex H protein] N6-dihydrolipoyl-L-lysine + NH4(+) + (6R)-5,10-methylenetetrahydrofolate | intracellular | 2.1.2.10 | - | -
MNXR23378_i | H(+) + NADH(2-) + a [glycine-cleavage complex H protein] N6-lipoyl-L-lysine <-> a [glycine-cleavage complex H protein] N6-dihydrolipoyl-L-lysine + NAD(+) | intracellular | 1.8.1.4 | - | -
MNXR20330_i | H(+) + NADH(2-) + a trans-2-enoyl-[acyl-carrier protein] <-> a 2,3,4-saturated fatty acyl-[acp] + NAD(+) | intracellular | 1.3.1.9 | - | -
MNXR36837_i | CO(2) + a 3-oxoacyl-[acp] + holo-[acyl-carrier protein] <-> a 2,3,4-saturated fatty acyl-[acp] + a malonyl-[acp] | intracellular | 2.3.1.41 | MetaCyc_GJET_703_MONOMER | -
MNXR20331_i | H(+) + a trans-2-enoyl-[acyl-carrier protein] + NADPH <-> NADP(+) + a 2,3,4-saturated fatty acyl-[acp] | intracellular | 1.3.1.10 | - | -
MNXR3146_i | H(+) + (S)-2-hydroxy-2-ethyl-3-oxobutanoate + NADPH <-> (2R,3R)-2,3-dihydroxy-3-methylpentanoate + NADP(+) | intracellular | 1.1.1.86 | MetaCyc_GJET_3510_MONOMER | -
MNXR22677_i | H(+) + N-acetyl-L-2-aminoadipate 6-phosphate + NADPH <-> N-acetyl-L-2-aminoadipate semialdehyde + NADP(+) + phosphate | intracellular | - | MetaCyc_GJET_2970_MONOMER | -
MNXR20967_i | H(+) + a trans-Δ3-cis-Δ7-tetradecenoyl-[acp] + NADPH <-> a cis-Δ7-tetradecenoyl-[acp] + NADP(+) | intracellular | 1.3.1.10 | - | -
MNXR37316_i | a 3-oxo-cis-Δ9-hexadecenoyl-[acp] + CO(2) + holo-[acyl-carrier protein] <-> a cis-Δ7-tetradecenoyl-[acp] + a malonyl-[acp] | intracellular | 2.3.1.41 | - | -
MNXR47463_i | CO(2) + an acetoacetyl-[acp] + holo-[acyl-carrier protein] <-> acetyl-[acyl-carrier protein] + a malonyl-[acp] | intracellular | 2.3.1.41 | MetaCyc_GJET_703_MONOMER or MetaCyc_GJET_884_MONOMER or MetaCyc_GJET_885_MONOMER or MetaCyc_GJET_886_MONOMER or MetaCyc_GJET_887_MONOMER or MetaCyc_GJET_888_MONOMER or MetaCyc_GJET_889_MONOMER or MetaCyc_GJET_892_MONOMER or MetaCyc_GJET_893_MONOMER or MetaCyc_GJET_894_MONOMER or MetaCyc_GJET_1001_MONOMER or MetaCyc_GJET_1003_MONOMER or MetaCyc_GJET_2378_MONOMER or MetaCyc_GJET_2424_MONOMER or MetaCyc_GJET_2425_MONOMER or MetaCyc_GJET_2433_MONOMER | -
MNXR61508_i | CO(2) + a 3-oxoacyl-[acp] + holo-[acyl-carrier protein] <-> a malonyl-[acp] + acyl-[acyl-carrier protein] | intracellular | 2.3.1.41 | MetaCyc_GJET_707_MONOMER or MetaCyc_GJET_884_MONOMER or MetaCyc_GJET_885_MONOMER or MetaCyc_GJET_886_MONOMER or MetaCyc_GJET_887_MONOMER or MetaCyc_GJET_888_MONOMER or MetaCyc_GJET_889_MONOMER or MetaCyc_GJET_892_MONOMER or MetaCyc_GJET_893_MONOMER or MetaCyc_GJET_894_MONOMER or MetaCyc_GJET_1001_MONOMER or MetaCyc_GJET_1003_MONOMER or MetaCyc_GJET_2378_MONOMER or MetaCyc_GJET_2424_MONOMER or MetaCyc_GJET_2425_MONOMER or MetaCyc_GJET_2433_MONOMER | -
MNXR64038_i | a cis-docos-3-enoyl-[acp] + a malonyl-[acp] <-> a cis-delta5-3-oxo-C24:1-[acp] + CO(2) + holo-[acyl-carrier protein] | intracellular | 2.3.1.41 | - | -
MNXR64080_i | H(+) + a cis-delta5-3-oxo-C24:1-[acp] + NADPH <-> a cis-delta5-3-hydroxyC24:1-[acp] + NADP(+) | intracellular | 1.1.1.100 | - | -
MNXR20971_i | H(+) + a trans-Δ3-cis-Δ9-hexadecenoyl-[acp] + NADPH <-> NADP(+) + a palmitoleoyl-[acp] | intracellular | 1.3.1.10 | - | -
MNXR37888_i | H2O + a palmitoleoyl-[acp] <-> H(+) + holo-[acyl-carrier protein] + palmitoleate | intracellular | 3.1.2.14 | - | -
MNXR36854_i | H2O + an oleoyl-[acp] <-> oleate + holo-[acyl-carrier protein] | intracellular | 3.1.2.14 | - | -
MNXR64047_i | a cis-delta13-C32:1-[acp] + a malonyl-[acp] <-> a cis-delta15-3-oxo-C34:1-[acp] + CO(2) + holo-[acyl-carrier protein] | intracellular | 2.3.1.41 | - | -
MNXR64051_i | H(+) + a cis-delta15-3-oxo-C34:1-[acp] + NADPH <-> a cis-delta15-3-hydroxyC34:1-[acp] + NADP(+) | intracellular | 1.1.1.100 | MetaCyc_GJET_705_MONOMER | -
MNXR64075_i | H(+) + a cis,cis-delta11,23-3-oxo-C42:2-[acp] + NADPH <-> a cis,cis-delta11,23-3-hydroxyC42:2-[acp] + NADP(+) | intracellular | 1.1.1.100 | MetaCyc_GJET_705_MONOMER | -
MNXR23874_i | H(+) + NADPH + a 3-oxo-dodecanoyl-[acp] <-> a (R)-3-hydroxydodecanoyl-[acp] + NADP(+) | intracellular | 1.1.1.100 | MetaCyc_GJET_705_MONOMER | -
MNXR64058_i | H(+) + a cis,cis-delta5,17-3-oxo-C36:2-[acp] + NADPH <-> a cis,cis-delta5,17-3-hydroxyC36:2[acp] + NADP(+) | intracellular | 1.1.1.100 | MetaCyc_GJET_705_MONOMER | -
MNXR64025_i | H(+) + a cis,cis-delta17,35-3-oxo-C54:2-[acp] + NADPH <-> a cis,cis-delta17,35-3-hydroxyC54:2-[acp] + NADP(+) | intracellular | 1.1.1.100 | MetaCyc_GJET_705_MONOMER | -
MNXR23871_i | H(+) + NADPH + a 3-oxo-decanoyl-[acp] <-> NADP(+) + an (R)-3-hydroxydecanoyl-[acp] | intracellular | 1.1.1.100 | MetaCyc_GJET_705_MONOMER | -
MNXR20342_i | H2O + a trans-Δ2-decenoyl-[acp] <-> an (R)-3-hydroxydecanoyl-[acp] | intracellular | 4.2.1.59 | - | -
MNXR64037_i | H(+) + a cis,cis-delta9,21-3-oxo-C40:2-[acp] + NADPH <-> a cis,cis-delta9,21-3-hydroxyC40:2-[acp] + NADP(+) | intracellular | 1.1.1.100 | MetaCyc_GJET_705_MONOMER | -
MNXR23868_i | H(+) + NADPH + a 3-oxo-octanoyl-[acp] <-> a (R)-3-hydroxyoctanoyl-[acp] + NADP(+) | intracellular | 1.1.1.100 | MetaCyc_GJET_705_MONOMER | -
MNXR24442_i | NADPH + a 3-oxo-behenoyl-[acp] <-> NADP(+) + a (R)-3-hydroxybehenoyl-[acp] | intracellular | 1.1.1.100 | MetaCyc_GJET_705_MONOMER | -
MNXR64011_i | H(+) + a cis,cis-delta13,31-3-oxo-C50:2-[acp] + NADPH <-> a cis,cis-delta13,31-3-hydroxy C50:2-[acp] + NADP(+) | intracellular | 1.1.1.100 | MetaCyc_GJET_705_MONOMER | -
MNXR24130_i | H(+) + a 3-oxo-cis-Δ5-dodecenoyl-[acp] + NADPH <-> a 3R-hydroxy cis Δ5-dodecenoyl-[acp] + NADP(+) | intracellular | 1.1.1.100 | MetaCyc_GJET_705_MONOMER | -
MNXR24131_i | a trans-Δ3-cis-Δ5-dodecenoyl-[acp] + H2O <-> a 3R-hydroxy cis Δ5-dodecenoyl-[acp] | intracellular | 4.2.1.59 | - | -
MNXR23878_i | H(+) + NADPH + a 3-oxo-myristoyl-[acp] <-> NADP(+) + an (3R)-3-hydroxymyristoyl-[acp] | intracellular | 1.1.1.100 | MetaCyc_GJET_705_MONOMER | -
MNXR23879_i | H2O + a trans tetradec-2-enoyl-[acp] <-> an (3R)-3-hydroxymyristoyl-[acp] | intracellular | 4.2.1.59 | MetaCyc_GJET_3163_MONOMER | -
MNXR64052_i | H(+) + a cis-delta7-3-oxo-C26:1-[acp] + NADPH <-> a cis-delta7-3-hydroxyC26:1-[acp] + NADP(+) | intracellular | 1.1.1.100 | MetaCyc_GJET_705_MONOMER | -
MNXR64073_i | H(+) + a cis,cis-delta9,27-3-oxo-C46:2-[acp] + NADPH <-> a cis,cis-delta9,27-3-hydroxyC46:2-[acp] + NADP(+) | intracellular | 1.1.1.100 | MetaCyc_GJET_705_MONOMER | -
MNXR64065_i | H(+) + a cis,cis-delta15,27-3-oxo-C46:2-[acp] + NADPH <-> a cis,cis-delta15,27-3-hydroxyC46:2-[acp] + NADP(+) | intracellular | 1.1.1.100 | MetaCyc_GJET_705_MONOMER | -
MNXR64059_i | H(+) + a cis,cis-delta19,37-3-oxo-C56:2-[acp] + NADPH <-> a cis,cis-delta19,37-3-hydroxy-C56:2-[acp] + NADP(+) | intracellular | 1.1.1.100 | MetaCyc_GJET_705_MONOMER | -
MNXR64039_i | H(+) + a cis-delta13-3-oxo-C32:1-[acp] + NADPH <-> a cis-delta13-3-hydroxyC32:1-[acp] + NADP(+) | intracellular | 1.1.1.100 | MetaCyc_GJET_705_MONOMER | -
MNXR23888_i | H(+) + a 3-oxo-petroslinoyl-[acp] + NADPH <-> a (R)-3-hydroxypetroselinoyl-[acp] + NADP(+) | intracellular | 1.1.1.100 | MetaCyc_GJET_705_MONOMER | -
MNXR21506_i | H(+) + a 3-oxo-glutaryl-[acp] methyl ester + NADPH <-> a 3R-hydroxyglutaryl-[acp] methyl ester + NADP(+) | intracellular | 1.1.1.100 | MetaCyc_GJET_705_MONOMER | -
MNXR23894_i | H(+) + a cis-vaccen-2-enoyl-[acp] + NADPH <-> a cis-vaccenoyl-[acp] + NADP(+) | intracellular | - | - | -
MNXR37890_i | H(+) + cis-vaccenate + holo-[acyl-carrier protein] <-> a cis-vaccenoyl-[acp] + H2O | intracellular | 3.1.2.14 | - | -
MNXR64079_i | H(+) + a cis,cis-delta17,29-3-oxo-C48:2-[acp] + NADPH <-> a cis,cis-delta17,29-3-hydroxyC48:2-[acp] + NADP(+) | intracellular | 1.1.1.100 | MetaCyc_GJET_705_MONOMER | -
MNXR64035_i | H(+) + a cis-delta9-3-oxo-C28:1-[acp] + NADPH <-> a cis-delta9-3-hydroxyC28:1-[acp] + NADP(+) | intracellular | 1.1.1.100 | MetaCyc_GJET_705_MONOMER | -
MNXR64021_i | H(+) + a cis-delta11-3-oxo-C30:1-[acp] + NADPH <-> a cis-delta11-3-hydroxyC30:1-[acp] + NADP(+) | intracellular | 1.1.1.100 | MetaCyc_GJET_705_MONOMER | -
MNXR23882_i | H(+) + NADPH + a 3-oxo-palmitoyl-[acp] <-> an (R)-3-hydroxypalmitoyl-[acp] + NADP(+) | intracellular | 1.1.1.100 | MetaCyc_GJET_705_MONOMER | -
MNXR64043_i | H(+) + a cis-delta21-3-oxo-C40:1-[acp] + NADPH <-> a cis-delta21-3-hydroxyC40:1-[acp] + NADP(+) | intracellular | 1.1.1.100 | MetaCyc_GJET_705_MONOMER | -
MNXR64012_i | H(+) + a cis-delta19-3-oxo-C38:1-[acp] + NADPH <-> a cis-delta19-3-hydroxyC38:1-[acp] + NADP(+) | intracellular | 1.1.1.100 | MetaCyc_GJET_705_MONOMER | -
MNXR64031_i | H(+) + a cis,cis-delta13,25-3-oxo-C44:2-[acp] + NADPH <-> a cis,cis-delta13,25-3-hydroxyC44:2-[acp] + NADP(+) | intracellular | 1.1.1.100 | MetaCyc_GJET_705_MONOMER | -
MNXR23892_i | H(+) + a 3-oxo-cis-vaccenoyl-[acp] + NADPH <-> a (R)-3-hydroxy-cis-vaccenoyl-[acp] + NADP(+) | intracellular | 1.1.1.100 | MetaCyc_GJET_705_MONOMER | -
MNXR23893_i | a (R)-3-hydroxy-cis-vaccenoyl-[acp] <-> a cis-vaccen-2-enoyl-[acp] + H2O | intracellular | 4.2.1.59 | - | -
MNXR20965_i | H(+) + a 3-oxo-cis-Δ7-tetradecenoyl-[acp] + NADPH <-> a 3R-hydroxy cis Δ7-tetradecenoyl-[acp] + NADP(+) | intracellular | 1.1.1.100 | MetaCyc_GJET_705_MONOMER | -
MNXR20966_i | a 3R-hydroxy cis Δ7-tetradecenoyl-[acp] <-> a trans-Δ3-cis-Δ7-tetradecenoyl-[acp] + H2O | intracellular | 4.2.1.59 | - | -
MNXR64091_i | H(+) + a cis,cis-delta19,31-3-oxo-C50:2-[acp] + NADPH <-> a cis,cis-delta19,31-3-hydroxyC50:2-[acp] + NADP(+) | intracellular | 1.1.1.100 | MetaCyc_GJET_705_MONOMER | -
MNXR64085_i | H(+) + a cis,cis-delta11,29-3-oxo-C48:2-[acp] + NADPH <-> a cis,cis-delta11,29-3-hydroxy C48:2-[acp] + NADP(+) | intracellular | 1.1.1.100 | MetaCyc_GJET_705_MONOMER | -
MNXR64074_i | H(+) + a cis,cis-delta21,39-3-oxo-C58:2-[acp] + NADPH <-> a cis,cis-delta21,39-3-hydroxyC58:2-[acp] + NADP(+) | intracellular | 1.1.1.100 | MetaCyc_GJET_705_MONOMER | -
MNXR24132_i | H(+) + a trans-Δ3-cis-Δ5-dodecenoyl-[acp] + NADPH <-> a cis-Δ5-dodecenoyl-[acp] + NADP(+) | intracellular | 1.3.1.10 | - | -
MNXR37315_i | a 3-oxo-cis-Δ7-tetradecenoyl-[acp] + CO(2) + holo-[acyl-carrier protein] <-> a cis-Δ5-dodecenoyl-[acp] + a malonyl-[acp] | intracellular | 2.3.1.41 | MetaCyc_GJET_707_MONOMER or MetaCyc_GJET_884_MONOMER or MetaCyc_GJET_885_MONOMER or MetaCyc_GJET_886_MONOMER or MetaCyc_GJET_887_MONOMER or MetaCyc_GJET_888_MONOMER or MetaCyc_GJET_889_MONOMER or MetaCyc_GJET_892_MONOMER or MetaCyc_GJET_893_MONOMER or MetaCyc_GJET_894_MONOMER or MetaCyc_GJET_1001_MONOMER or MetaCyc_GJET_1003_MONOMER or MetaCyc_GJET_2378_MONOMER or MetaCyc_GJET_2424_MONOMER or MetaCyc_GJET_2425_MONOMER or MetaCyc_GJET_2433_MONOMER | -
MNXR64034_i | a cis-delta11-C30:1-[acp] + a malonyl-[acp] <-> a cis-delta13-3-oxo-C32:1-[acp] + CO(2) + holo-[acyl-carrier protein] | intracellular | 2.3.1.41 | - | -
MNXR37885_i | CO(2) + a 3-oxo-palmitoyl-[acp] + holo-[acyl-carrier protein] <-> a myristoyl-[acp] + a malonyl-[acp] | intracellular | 2.3.1.41 | - | -
MNXR63797_i | H(+) + a myristoyl-[acp] + malonyl-CoA <-> CoA + CO(2) + a 3-oxo-palmitoyl-[acp] | intracellular | 2.3.1.41 | MetaCyc_GJET_707_MONOMER or MetaCyc_GJET_884_MONOMER or MetaCyc_GJET_885_MONOMER or MetaCyc_GJET_886_MONOMER or MetaCyc_GJET_887_MONOMER or MetaCyc_GJET_888_MONOMER or MetaCyc_GJET_889_MONOMER or MetaCyc_GJET_892_MONOMER or MetaCyc_GJET_893_MONOMER or MetaCyc_GJET_894_MONOMER or MetaCyc_GJET_1001_MONOMER or MetaCyc_GJET_1003_MONOMER or MetaCyc_GJET_2378_MONOMER or MetaCyc_GJET_2424_MONOMER or MetaCyc_GJET_2425_MONOMER or MetaCyc_GJET_2433_MONOMER | -
R03758 | 2 H(+) + L-2-amino-3-oxobutanoate <-> ammonioacetone + CO(2) | intracellular | 1.1.1.103 | - | -
MNXR63793_i | H(+) + a hexanoyl-[acp] + malonyl-CoA <-> CoA + CO(2) + a 3-oxo-octanoyl-[acp] | intracellular | 2.3.1.41 | MetaCyc_GJET_707_MONOMER or MetaCyc_GJET_884_MONOMER or MetaCyc_GJET_885_MONOMER or MetaCyc_GJET_886_MONOMER or MetaCyc_GJET_887_MONOMER or MetaCyc_GJET_888_MONOMER or MetaCyc_GJET_889_MONOMER or MetaCyc_GJET_892_MONOMER or MetaCyc_GJET_893_MONOMER or MetaCyc_GJET_894_MONOMER or MetaCyc_GJET_1001_MONOMER or MetaCyc_GJET_1003_MONOMER or MetaCyc_GJET_2378_MONOMER or MetaCyc_GJET_2424_MONOMER or MetaCyc_GJET_2425_MONOMER or MetaCyc_GJET_2433_MONOMER | -
MNXR37881_i | CO(2) + a 3-oxo-octanoyl-[acp] + holo-[acyl-carrier protein] <-> a malonyl-[acp] + a hexanoyl-[acp] | intracellular | 2.3.1.41 | - | -
MNXR64045_i | a cis-delta5-C24:1-[acp] + a malonyl-[acp] <-> a cis-delta7-3-oxo-C26:1-[acp] + CO(2) + holo-[acyl-carrier protein] | intracellular | 2.3.1.41 | - | -
MNXR64020_i | a cis-delta11-3-oxo-C30:1-[acp] + CO(2) + holo-[acyl-carrier protein] <-> a cis-delta9-C28:1-[acp] + a malonyl-[acp] | intracellular | 2.3.1.41 | - | -
MNXR64009_i | a cis-delta17-C36:1-[acp] + a malonyl-[acp] <-> a cis-delta19-3-oxo-C38:1-[acp] + CO(2) + holo-[acyl-carrier protein] | intracellular | 2.3.1.41 | - | -
MNXR64084_i | a cis-delta15-C34:1-[acp] + a malonyl-[acp] <-> a cis-delta17-3-oxo-C36:1-[acp] + CO(2) + holo-[acyl-carrier protein] | intracellular | 2.3.1.41 | - | -
MNXR64086_i | H(+) + a cis-delta17-3-oxo-C36:1-[acp] + NADPH <-> a cis-delta17-3-hydroxyC36:1-[acp] + NADP(+) | intracellular | 1.1.1.100 | - | -
MNXR64040_i | H(+) + a cis,cis-delta7,19-3-oxo-C38:2-[acp] + NADPH <-> a cis,cis-delta7,19-3-hydroxyC38:2-[acp] + NADP(+) | intracellular | 1.1.1.100 | MetaCyc_GJET_705_MONOMER | -
MNXR21510_i | H(+) + a 3-oxo-pimelyl-[acp] methyl ester + NADPH <-> a 3R-hydroxypimelyl-[acp] methyl ester + NADP(+) | intracellular | 1.1.1.100 | MetaCyc_GJET_705_MONOMER | -
MNXR19616_i | H(+) + NADPH + a 3-oxoacyl-[acp] <-> NADP(+) + a (3R)-3-hydroxyacyl-[acyl-carrier protein] | intracellular | 1.1.1.100 | MetaCyc_GJET_705_MONOMER | -
MNXR19611_i | H2O + a trans-2-enoyl-[acyl-carrier protein] <-> a (3R)-3-hydroxyacyl-[acyl-carrier protein] | intracellular | 4.2.1.59 | - | -
MNXR64024_i | H(+) + a cis,cis-delta5,23-3-oxo-C42:2-[acp] + NADPH <-> a cis,cis-delta5,23-3-hydroxyC42:2-[acp] + NADP(+) | intracellular | 1.1.1.100 | MetaCyc_GJET_705_MONOMER | -
MNXR64017_i | H(+) + a cis,cis-delta15,33-3-oxo-C52:2-[acp] + NADPH <-> a cis,cis-delta15,33-3-hydroxy C52:2-[acp] + NADP(+) | intracellular | 1.1.1.100 | MetaCyc_GJET_705_MONOMER | -
MNXR23932_i | H(+) + a 3-oxo-stearoyl-[acp] + NADPH <-> a (R)-3-hydroxystearoyl-[acp] + NADP(+) | intracellular | 1.1.1.100 | - | -
MNXR23933_i | a trans-octadec-2-enoyl-[acp] + H2O <-> a (R)-3-hydroxystearoyl-[acp] | intracellular | 4.2.1.59 | - | -
MNXR64056_i | H(+) + a cis,cis-delta7,25-3-oxo-C44:2-[acp] + NADPH <-> a cis,cis-delta7,25-3-hydroxyC44:2-[acp] + NADP(+) | intracellular | 1.1.1.100 | MetaCyc_GJET_705_MONOMER | -
MNXR1262_i | H(+) + cobalt-precorrin-6A + NADPH <-> cobalt-precorrin-6B + NADP(+) | intracellular | - | MetaCyc_GJET_1301_MONOMER | -
MNXR17541_i | H(+) + S-adenosyl-L-homocysteine + cobalt-precorrin-7 <-> S-adenosyl-L-methionine + cobalt-precorrin-6B | intracellular | 2.1.1.- | MetaCyc_GJET_1307_MONOMER | -
MNXR32316_i | H(+) + S-adenosyl-L-homocysteine + acetate + precorrin-6A <-> precorrin-5(8-) + S-adenosyl-L-methionine + H2O | intracellular | 2.1.1.152 | MetaCyc_GJET_1296_MONOMER | -
MNXR9219_i | 2 H(+) + S-adenosyl-L-methionine + cobalt-precorrin-7 <-> CO(2) + S-adenosyl-L-homocysteine + cobalt-precorrin-8x | intracellular | 2.1.1.196 | MetaCyc_GJET_1307_MONOMER | -
MNXR37818_i | cobalt-precorrin-8x <-> cobyrinate | intracellular | - | MetaCyc_GJET_1310_MONOMER | -
MNXR63614_i | 2 H2O + 2 ATP + 2 L-glutamine zwitterion + cobyrinate <-> 3 H(+) + 2 ADP + 2 L-glutamate + 2 phosphate + cob(II)yrinic acid a,c diamide(4-) | intracellular | 6.3.5.11 | MetaCyc_GJET_7_MONOMER or MetaCyc_GJET_1308_MONOMER or MetaCyc_GJET_2076_MONOMER or MetaCyc_GJET_3230_MONOMER | -
MNXR62101_i | 3 H(+) + flavin mononucleotide + 2 cob(I)yrinate a,c-diamide <-> FMNH2 + 2 cob(II)yrinic acid a,c diamide(4-) | intracellular | 1.16.8.1 | - | -
MNXR23444_i | H(+) + NADH(2-) + FMNH2 + dioxygen <-> 5,6-dimethylbenzimidazole + D-erythrose 4-phosphate(2-) + unknown + NAD(+) | intracellular | 1.14.99.40 | - | -
4-(phosphonooxy)threonine:NAD oxidoreductase | NADH(2-) + 3-ammonio-2-oxopropyl phosphate(1-) + CO(2) <-> 4-(phosphonooxy)-L-threonine + NAD(+) | intracellular | 1.1.1.262 | MetaCyc_GJET_2659_MONOMER | -
MNXR5767_i | H(+) + NADH(2-) + oxalatosuccinate(3-) <-> D-threo-isocitrate(3-) + NAD(+) | intracellular | 1.1.1.-, 1.1.1.41 | MetaCyc_GJET_2632_MONOMER | -
MNXR5632_i | H(+) + oxalatosuccinate(3-) + NADPH <-> D-threo-isocitrate(3-) + NADP(+) | intracellular | 1.1.1.-, 1.1.1.42 | MetaCyc_GJET_2632_MONOMER | -
MNXR3069_i | D-threo-isocitrate(3-) + NADP(+) <-> CO(2) + 2-oxoglutarate + NADPH | intracellular | 1.1.1.42 | MetaCyc_GJET_2632_MONOMER | -
MNXR3068_i | D-threo-isocitrate(3-) + NAD(+) <-> NADH(2-) + CO(2) + 2-oxoglutarate | intracellular | 1.1.1.286, 1.1.1.41 | MetaCyc_GJET_2632_MONOMER | -
L-glutamate:ferredoxin oxidoreductase (deaminating) | 3 H(+) + NH4(+) + 2 reduced ferredoxin + 2-oxoglutarate <-> 2 oxidized ferredoxin + H2O + L-glutamate | intracellular | 1.4.7.1 | MetaCyc_GJET_2601_MONOMER | -
MNXR57132_i | H(+) + CO(2) + reduced ferredoxin <-> oxidized ferredoxin + H2O + carbon monoxide | intracellular | 1.2.7.4 | MetaCyc_GJET_447_MONOMER or MetaCyc_GJET_2978_MONOMER | -
MNXR61462_i | 2 H(+) + 2 ferrocytochrome b-561 + CO(2) <-> 2 ferricytochrome b-561 + H2O + carbon monoxide | intracellular | 1.2.2.4 | MetaCyc_GJET_447_MONOMER or MetaCyc_GJET_2978_MONOMER | -
MNXR61853_i | CoA + a [methyl-Co(III) corrinoid Fe-S protein] + carbon monoxide <-> acetyl-CoA(4-) + a [Co(I) corrinoid Fe-S protein] | intracellular | 2.3.1.169 | - | -
MNXR20546_i | 5-methyltetrahydrofolate(2-) + a [Co(I) corrinoid Fe-S protein] <-> (6S)-5,6,7,8-tetrahydrofolate + a [methyl-Co(III) corrinoid Fe-S protein] | intracellular | 2.1.1.258 | - | -
MNXR62026_i | (6S)-5,6,7,8-tetrahydrofolate + N-formylmethionyl-tRNA(fMet) <-> 10-formyltetrahydrofolate(2-) + L-methionyl-tRNA(fMet) | intracellular | 2.1.2.9 | MetaCyc_GJET_1565_MONOMER | -
R09093 | (6R)-5,10-methylenetetrahydrofolate + H2O <-> formaldehyde + (6S)-5,6,7,8-tetrahydrofolate | intracellular | - | - | -
3-(indol-3-yl)pyruvate:ferredoxin oxidoreductase (decarboxylating,CoA-indole-acetylating) | CO(2) + reduced ferredoxin + indol-3-ylacetyl-CoA(4-) <-> CoA + oxidized ferredoxin + 3-(indol-3-yl)pyruvate | intracellular | 1.2.7.8 | MetaCyc_GJET_688_MONOMER or MetaCyc_GJET_1417_MONOMER | -